# Lysine biosynthesis - Staphylococcus aureus 08BA02176 (LA-MRSA)
KEGG pathway saub00300
Organism: Staphylococcus aureus 08BA02176 (LA-MRSA) (Prokaryotes > Bacteria > Bacilli > Staphylococcus)
The steps and any description are KEGG's general ones. This genome's genes are matched to them by orthology.
Class: Metabolism > Amino acid metabolism

## Lysine biosynthesis, acetyl-DAP pathway, aspartate => lysine (module M00525, partly present)
(1) L-Aspartate => 4-Phospho-L-aspartate. ATP + L-Aspartate <=> ADP + 4-Phospho-L-aspartate (R00480, EC 2.7.2.4). Catalysed by aspartate kinase: C248_1361, lysC (C248_1432).
(2) 4-Phospho-L-aspartate => L-Aspartate 4-semialdehyde. L-Aspartate 4-semialdehyde + Orthophosphate + NADP+ <=> 4-Phospho-L-aspartate + NADPH + H+ (R02291, EC 1.2.1.11). Catalysed by aspartate-semialdehyde dehydrogenase: asd (C248_1433).
(3) L-Aspartate 4-semialdehyde => (2S,4S)-4-Hydroxy-2,3,4,5-tetrahydrodipicolinate. L-Aspartate 4-semialdehyde + Pyruvate <=> (2S,4S)-4-Hydroxy-2,3,4,5-tetrahydrodipicolinate + H2O (R10147, EC 4.3.3.7). Catalysed by 4-hydroxy-tetrahydrodipicolinate synthase: dapA (C248_1434).
(4) (2S,4S)-4-Hydroxy-2,3,4,5-tetrahydrodipicolinate => 2,3,4,5-Tetrahydrodipicolinate. 2,3,4,5-Tetrahydrodipicolinate + NAD+ + H2O <=> (2S,4S)-4-Hydroxy-2,3,4,5-tetrahydrodipicolinate + NADH + H+ (R04198, EC 1.17.1.8). Catalysed by 4-hydroxy-tetrahydrodipicolinate reductase: dapB (C248_1435). Alternatively: 2,3,4,5-Tetrahydrodipicolinate + NADP+ + H2O <=> (2S,4S)-4-Hydroxy-2,3,4,5-tetrahydrodipicolinate + NADPH + H+ (R04199, EC 1.17.1.8). Catalysed by 4-hydroxy-tetrahydrodipicolinate reductase: dapB.
(5) 2,3,4,5-Tetrahydrodipicolinate => N-Acetyl-L-2-amino-6-oxopimelate. 2,3,4,5-Tetrahydrodipicolinate + Acetyl-CoA + H2O <=> N-Acetyl-L-2-amino-6-oxopimelate + CoA (R04364, EC 2.3.1.89). Catalysed by tetrahydrodipicolinate N-acetyltransferase: dapD (C248_1436).
(6) N-Acetyl-L-2-amino-6-oxopimelate => N6-Acetyl-LL-2,6-diaminoheptanedioate. N6-Acetyl-LL-2,6-diaminoheptanedioate + 2-Oxoglutarate <=> N-Acetyl-L-2-amino-6-oxopimelate + L-Glutamate (R04467, EC 2.6.1.-). Catalysed by aminotransferase: C248_1075.
(7) N6-Acetyl-LL-2,6-diaminoheptanedioate <=> LL-2,6-Diaminoheptanedioate. Reaction R02733. No gene is listed for this step.
(8) LL-2,6-Diaminoheptanedioate <=> meso-2,6-Diaminoheptanedioate. Reaction R02735. No gene is listed for this step.
(9) meso-2,6-Diaminoheptanedioate => L-Lysine. meso-2,6-Diaminoheptanedioate <=> L-Lysine + CO2 (R00451, EC 4.1.1.20). Catalysed by diaminopimelate decarboxylase: lysA (C248_1439).

## Further reactions
N-Succinyl-LL-2,6-diaminoheptanedioate => LL-2,6-Diaminoheptanedioate. N-Succinyl-LL-2,6-diaminoheptanedioate + H2O <=> Succinate + LL-2,6-Diaminoheptanedioate (R02734, EC 3.5.1.18). Catalysed by succinyl-diaminopimelate desuccinylase: C248_1798, C248_2029.
UDP-N-acetylmuramoyl-L-alanyl-gamma-D-glutamyl-meso-2,6-diaminopimelate => UDP-N-acetylmuramoyl-L-alanyl-D-glutamyl-6-carboxy-L-lysyl-D-alanyl-D-alanine. ATP + UDP-N-acetylmuramoyl-L-alanyl-gamma-D-glutamyl-meso-2,6-diaminopimelate + D-Alanyl-D-alanine <=> ADP + Orthophosphate + UDP-N-acetylmuramoyl-L-alanyl-D-glutamyl-6-carboxy-L-lysyl-D-alanyl-D-alanine (R04617, EC 6.3.2.10). Catalysed by UDP-N-acetylmuramoyl-tripeptide--D-alanyl-D-alanine ligase: C248_2093.
L-Homoserine <=> L-Aspartate 4-semialdehyde. L-Homoserine + NAD+ <=> L-Aspartate 4-semialdehyde + NADH + H+ (R01773, EC 1.1.1.3). Catalysed by homoserine dehydrogenase: C248_1363.
L-Homoserine <=> L-Aspartate 4-semialdehyde. L-Homoserine + NADP+ <=> L-Aspartate 4-semialdehyde + NADPH + H+ (R01775, EC 1.1.1.3). Catalysed by homoserine dehydrogenase: C248_1363.
